One subsystem of output_orthofinder_from_ec042 (PaulineGHG/aucomana), a genome-scale metabolic model of an organism or community that the file does not name: 7 reactions and 12 genes.

reaction | equation | compartment | EC | gene rule | PMID
enolase | 2-phospho-D-glycerate <-> H2O + phosphoenolpyruvate | cytosol | - | ECIAI1_2887 | -
pyruvate kinase II | H+ + phosphoenolpyruvate + ADP -> pyruvate + ATP | cytosol | - | (ECIAI1_1728) or (ECIAI1_1927) | -
D-lactate dehydrogenase | (R)-lactate + NAD+ <-> pyruvate + NADH + H+ | cytosol | - | (ECIAI1_1380) or (ECIAI1_2211) | -
transketolase 2 | D-erythrose 4-phosphate + D-xylulose 5-phosphate <-> β-D-fructofuranose 6-phosphate + D-glyceraldehyde 3-phosphate | cytosol | - | (ECIAI1_2513) or (ECIAI1_3060) | -
glyceraldehyde-3-phosphate dehydrogenase C | D-glyceraldehyde 3-phosphate + phosphate + NAD+ <-> H+ + 3-phospho-D-glyceroyl phosphate + NADH | cytosol | - | (ECIAI1_1843) or (ECIAI1_1411) | -
phosphoglycerate kinase | 3-phospho-D-glycerate + ATP <-> 3-phospho-D-glyceroyl phosphate + ADP | cytosol | - | ECIAI1_3046 | -
2,3-bisphosphoglycerate-independent phosphoglycerate mutase | 2-phospho-D-glycerate <-> 3-phospho-D-glycerate | cytosol | - | (ECIAI1_3785) or (ECIAI1_4620) | -

Subsystem: superpathway of glucose and xylose degradation